Valine, leucine and isoleucine degradation in an organism or community that the file does not name
Subsystem of SRR9275126.asm1 (Gibbons-Lab/2021_microbiome_course_data), a genome-scale metabolic model of an organism or community that the file does not name. It holds 8 reactions and 8 genes.
The model file names no subsystems; reactions are grouped by the subsystem or pathway that their identifiers have in BiGG, VMH, KEGG or MetaCyc, so a group may be only a fragment of its pathway.

- Trans-2-Methylbut-2-enoyl-CoA + H2O -> (S)-3-Hydroxy-2-methylbutyryl-CoA in the cytosol. 2 Methylprop 2 enoyl CoA  2 Methylbut 2 enoyl CoA (EC 4.2.1.17), encoded by k141_29_59.
- (S)-3-Hydroxy-2-methylbutyryl-CoA + Nicotinamide adenine dinucleotide <-> 2-Methyl-3-acetoacetyl-CoA + H+ + Nicotinamide adenine dinucleotide - reduced in the cytosol. 3 hydroxyacyl CoA dehydrogenase  2 Methylacetoacetyl CoA (EC 1.1.1.178, 1.1.1.35), encoded by k141_54_25.
- 2-Methyl-3-acetoacetyl-CoA + Coenzyme A -> Acetyl-CoA + Propanoyl-CoA in the cytosol. 2-Methylacetyl-CoA thiolase (EC 2.3.1.16, 2.3.1.9), no gene assigned.
- 3-Methylbut-2-enoyl-CoA + ATP + Bicarbonate -> 3-Methylglutaconyl-CoA + ADP + H+ + Phosphate in the cytosol. Methylcrotonoyl-CoA carboxylase (EC 6.4.1.4), encoded by k141_21_117 or (k141_21_115 and k141_21_117).
- 3-Methylglutaconyl-CoA + H2O <-> Hydroxymethylglutaryl CoA in the cytosol. Methylglutaconyl-CoA hydratase (EC 4.2.1.18), no gene assigned.
- 4-Methyl-2-oxopentanoate + Coenzyme A + Nicotinamide adenine dinucleotide <-> CO2 + Isovaleryl-CoA + Nicotinamide adenine dinucleotide - reduced in the cytosol. 2-oxoisovalerate dehydrogenase (acylating; 4-methyl-2-oxopentaoate) (EC 1.2.1.25), encoded by (k141_102_29 and k141_102_30) or (k141_102_29 and k141_19_50) or (k141_102_29 and k141_27_39) or (k141_102_29 and k141_102_30 and k141_19_50) or (k141_102_29 and k141_102_30 and k141_27_39).
- 3-Methyl-2-oxobutanoate + Coenzyme A + Nicotinamide adenine dinucleotide -> CO2 + Isobutyryl-CoA + Nicotinamide adenine dinucleotide - reduced in the cytosol. 2-oxoisovalerate dehydrogenase (acylating; 3-methyl-2-oxobutanoate) (EC 1.2.1.25), encoded by (k141_102_29 and k141_102_30) or (k141_102_29 and k141_19_50) or (k141_102_29 and k141_27_39) or (k141_102_29 and k141_102_30 and k141_19_50) or (k141_102_29 and k141_102_30 and k141_27_39).
- (S)-3-Methyl-2-oxopentanoate + Coenzyme A + Nicotinamide adenine dinucleotide -> 2-Methylbutanoyl-CoA + CO2 + Nicotinamide adenine dinucleotide - reduced in the cytosol. 2-oxoisovalerate dehydrogenase (acylating; 3-methyl-2-oxopentanoate) (EC 1.2.1.25), encoded by (k141_102_29 and k141_102_30) or (k141_102_29 and k141_19_50) or (k141_102_29 and k141_27_39) or (k141_102_29 and k141_102_30 and k141_19_50) or (k141_102_29 and k141_102_30 and k141_27_39).